Roseibacterium-elongatum (paromita98/RECONSTRUCTION-OF-GENOME-SCALE-METABOLIC-MODEL): methyl tert-butyl ether degradation
Organism: Roseicyclus elongatus
21 reactions and 6 genes.

1. Acetyl-CoA:acetyl-CoA C-acetyltransferase (rxn00178_c0), EC 2.3.1.9
   2 Acetyl-CoA ⇌ CoA + Acetoacetyl-CoA  (cytosol)
   Genes: NZ_CP004372_1_2277660_2278862 or NZ_CP004372_1_3500904_3502112 or NZ_CP004372_1_807003_805837 or NZ_CP004372_1_977995_976835

2. (S)-3-Hydroxybutanoyl-CoA:NAD+ oxidoreductase (rxn01451_c0), EC 1.1.1.35
   NAD + (S)-3-Hydroxybutyryl-CoA ⇌ H+ + NADH + Acetoacetyl-CoA  (cytosol)
   Genes: NZ_CP004372_1_2295859_2297715 or NZ_CP004372_1_3503063_3505222

3. butanoyl-CoA:acetyl-CoA C-butanoyltransferase (rxn00874_c0), EC 2.3.1.9, 2.3.1.16
   Acetyl-CoA + Butyryl-CoA ⇌ CoA + 3-Oxohexanoyl-CoA  (cytosol)
   Genes: NZ_CP004372_1_2277660_2278862

4. (S)-Hydroxyhexanoyl-CoA:NAD+ oxidoreductase (rxn03249_c0), EC 1.1.1.35
   NAD + (S)-Hydroxyhexanoyl-CoA ⇌ H+ + NADH + 3-Oxohexanoyl-CoA  (cytosol)
   Genes: NZ_CP004372_1_2295859_2297715 or NZ_CP004372_1_3503063_3505222

5. (S)-3-Hydroxyhexadecanoyl-CoA:NAD+ oxidoreductase (rxn03239_c0), EC 1.1.1.35
   NAD + (S)-3-Hydroxyhexadecanoyl-CoA ⇌ H+ + NADH + 3-Oxopalmitoyl-CoA  (cytosol)
   Genes: NZ_CP004372_1_2295859_2297715 or NZ_CP004372_1_3503063_3505222

6. (S)-3-Hydroxydodecanoyl-CoA:NAD+ oxidoreductase (rxn03242_c0), EC 1.1.1.35
   NAD + (S)-3-Hydroxydodecanoyl-CoA ⇌ H+ + NADH + 3-Oxododecanoyl-CoA  (cytosol)
   Genes: NZ_CP004372_1_2295859_2297715 or NZ_CP004372_1_3503063_3505222

7. (S)-Hydroxydecanoyl-CoA:NAD+ oxidoreductase (rxn03244_c0), EC 1.1.1.35
   NAD + (S)-Hydroxydecanoyl-CoA ⇌ H+ + NADH + 3-Oxodecanoyl-CoA  (cytosol)
   Genes: NZ_CP004372_1_2295859_2297715 or NZ_CP004372_1_3503063_3505222

8. (S)-Hydroxyoctanoyl-CoA:NAD+ oxidoreductase (rxn03246_c0), EC 1.1.1.35
   NAD + (S)-Hydroxyoctanoyl-CoA ⇌ H+ + NADH + 3-Oxooctanoyl-CoA  (cytosol)
   Genes: NZ_CP004372_1_2295859_2297715 or NZ_CP004372_1_3503063_3505222

9. 3alpha,7alpha,24-trihydroxy-5beta-cholestanoyl-CoA:NAD+ oxidoreductase (rxn03287_c0), EC 1.1.1.35
   NAD + 3alpha,7alpha,24-Trihydroxy-5beta-cholestanoyl-CoA ⇌ H+ + NADH + 3alpha,7alpha-Dihydroxy-5beta-24-oxocholestanoyl-CoA  (cytosol)
   Genes: NZ_CP004372_1_2295859_2297715 or NZ_CP004372_1_3503063_3505222

10. 3alpha,7alpha,12alpha,24-tetrahydroxy-5beta-cholestanoyl-CoA:NAD+ oxidoreductase (rxn03289_c0), EC 1.1.1.35
   NAD + 3alpha,7alpha,12alpha,24-Tetrahydroxy-5beta-cholestanoyl-CoA ⇌ H+ + NADH + 3alpha,7alpha,12alpha-Trihydroxy-5beta-24-oxocholestanoyl-CoA  (cytosol)
   Genes: NZ_CP004372_1_2295859_2297715 or NZ_CP004372_1_3503063_3505222

11. 3alpha,7alpha,12alpha,24-tetrahydroxy-5beta-cholestanoyl-CoA:NAD+ oxidoreductase (rxn15495_c0), EC 1.1.1.35
   NAD + (24R,25R)-3alpha,7alpha,12alpha,24-Tetrahydroxy-5beta-cholestan-26- oyl-CoA ⇌ H+ + NADH + 3alpha,7alpha,12alpha-Trihydroxy-5beta-24-oxocholestanoyl-CoA  (cytosol)
   Genes: NZ_CP004372_1_2295859_2297715 or NZ_CP004372_1_3503063_3505222

12. (3S)-3-Hydroxyacyl-CoA:NAD+ oxidoreductase (rxn03860_c0), EC 1.1.1.35
   NAD + (Hydroxymethylphenyl)succinyl-CoA ⇌ H+ + NADH + Benzoylsuccinyl-CoA  (cytosol)
   Genes: NZ_CP004372_1_2295859_2297715 or NZ_CP004372_1_3503063_3505222

13. (S)-3-hydroxyacyl-CoA:NAD+ oxidoreductase (rxn04750_c0), EC 1.1.1.35
   H+ + NADH + 3-Oxoadipyl-CoA → NAD + (3S)-3-Hydroxyadipyl-CoA  (cytosol)
   Genes: NZ_CP004372_1_2295859_2297715 or NZ_CP004372_1_3503063_3505222

14. (3S)-3-Hydroxyacyl-CoA:NAD+ oxidoreductase (rxn06037_c0), EC 1.1.1.35
   NAD + (S)-3-Hydroxyacyl-CoA ⇌ H+ + NADH + 3-Oxoacyl-CoA  (cytosol)
   Genes: NZ_CP004372_1_2295859_2297715 or NZ_CP004372_1_3503063_3505222

15. (S)-3-Hydroxytetradecanoyl-CoA:NAD+ oxidoreductase (rxn06777_c0), EC 1.1.1.35
   H+ + NADH + 3-Oxotetradecanoyl-CoA → NAD + (S)-3-Hydroxytetradecanoyl-CoA  (cytosol)
   Genes: NZ_CP004372_1_2295859_2297715 or NZ_CP004372_1_3503063_3505222

16. rxn07680 (rxn07680_c0), EC 1.1.1.35
   NAD + 3-Hydroxy-OPC8-CoA ⇌ H+ + NADH + 3-Oxo-OPC8-CoA  (cytosol)
   Genes: NZ_CP004372_1_2295859_2297715 or NZ_CP004372_1_3503063_3505222

17. rxn07684 (rxn07684_c0), EC 1.1.1.35
   NAD + 3-Hydroxy-OPC6-CoA ⇌ H+ + NADH + 3-Oxo-OPC6-CoA  (cytosol)
   Genes: NZ_CP004372_1_2295859_2297715 or NZ_CP004372_1_3503063_3505222

18. rxn07688 (rxn07688_c0), EC 1.1.1.35
   NAD + 3-Hydroxy-OPC4-CoA ⇌ H+ + NADH + 3-Oxo-OPC4-CoA  (cytosol)
   Genes: NZ_CP004372_1_2295859_2297715 or NZ_CP004372_1_3503063_3505222

19. 3-hydroxy-5-methylhex-4-enoyl-CoA:NAD+ oxidoreductase (rxn07883_c0), EC 1.1.1.35
   NAD + 3-Hydroxy-5-methylhex-4-enoyl-CoA ⇌ H+ + NADH + 5-Methyl-3-oxo-4-hexenoyl-CoA  (cytosol)
   Genes: NZ_CP004372_1_2295859_2297715 or NZ_CP004372_1_3503063_3505222

20. 3-hydroxyacyl-CoA dehydrogenase (3-oxooctadecanoyl-CoA) (rxn08700_c0), EC 1.1.1.35
   NAD + (S)-3-Hydroxyoctadecanoyl-CoA → H+ + NADH + 3-Oxostearoyl-CoA  (cytosol)
   Genes: NZ_CP004372_1_2295859_2297715 or NZ_CP004372_1_3503063_3505222

21. 3-Hydroxy-2-methylpropanoate:NAD+ oxidoreductase (rxn15510_c0), EC 1.1.1.35
   NAD + (2R)-3-hydroxy-2-methylpropanoate ⇌ H+ + NADH + (2S)-2-methyl-3-oxopropanoate  (cytosol)
   Genes: NZ_CP004372_1_2295859_2297715 or NZ_CP004372_1_3503063_3505222

Genes: NZ_CP004372_1_2277660_2278862, NZ_CP004372_1_3500904_3502112, NZ_CP004372_1_807003_805837, NZ_CP004372_1_977995_976835, NZ_CP004372_1_2295859_2297715, NZ_CP004372_1_3503063_3505222